Glycerophospholipid metabolism in an organism or community that the file does not name
Subsystem of S41_minglc_871_04-11-2021 (andreas-wagner-uzh/community-assembly-2022), a genome-scale metabolic model of an organism or community that the file does not name. It holds 4 reactions.
The model file names no subsystems; reactions are grouped by the subsystem or pathway that their identifiers have in BiGG, VMH, KEGG or MetaCyc, so a group may be only a fragment of its pathway.

reaction | equation | compartment | EC | gene rule | PMID
R06871: Phosphocholine phosphohydrolase | H2O + Phosphocholine → Phosphate + chol | cytosol | - | - | -
R06870: Phosphoethanolamine phosphohydrolase | H2O + Phosphoethanolamine → Phosphate + etha | cytosol | - | - | -
R00846: sn-Glycerol-3-phosphate:oxygen 2-oxidoreductase | O2 + Glycerol-3-phosphate ⇌ H2O2 + Glycerone-phosphate | cytosol | - | - | -
R05680: AraM | NADP + DL-Glyceryl 1-phosphate ⇌ NADPH + H+ + Glycerone-phosphate | cytosol | - | - | -